521095.6 (emmamglass/ProbioticsAndWomensHealth): Nicotinate and nicotinamide metabolism
Organism: Lancefieldella parvula DSM 20469
12 reactions and 16 genes.
The model file names no subsystems; reactions are grouped by the subsystem or pathway that their identifiers have in BiGG, VMH, KEGG or MetaCyc, so a group may be only a fragment of its pathway.
Gene identifiers with a prefix, such as apv:Apar_0141, appear to be sequence matches in KEGG and can belong to other species.

reaction | equation | compartment | EC | gene rule | PMID
Nicotinate D-ribonucleoside:orthophosphate ribosyltransferase | Nicotinate D-ribonucleoside + Phosphate ⇌ H+ + Niacin + Ribose 1-phosphate | cytosol | 2.4.2.1 | apv:Apar_0141 or apv:Apar_0977 | -
Nicotinate Phosphoribosyltransferase | Nicotinate ribonucleotide + PPi ⇌ Niacin + PRPP | cytosol | 2.4.2.11 | apv:Apar_0528 or aaxa:NCTC10138_01451 | -
Nicotinamidase | H2O + Nicotinamide ⇌ NH3 + Niacin | cytosol | 3.5.1.19, 3.5.1.4 | tep:TepRe1_1603 or gfe:Gferi_26155 | -
N-Ribosylnicotinamide:orthophosphate ribosyltransferase | N-Ribosylnicotinamide + Phosphate ⇌ Nicotinamide + H+ + Ribose 1-phosphate | cytosol | 2.4.2.1 | apv:Apar_0141 or apv:Apar_0977 | -
NAD diphosphatase | H2O + NAD → Nicotinamide ribonucleotide + AMP + 2 H+ | cytosol | 3.6.1.22, 3.6.1.9 | dbr:Deba_0953 or fbu:UJ101_01611 | -
Atp:Nicotinamide-Nucleotide Adenylyltransferase, Nucleus | ATP + Nicotinamide ribonucleotide ⇌ NAD + PPi | cytosol | 2.7.7.1, 2.7.7.18 | mul:MUL_3692 or cpro:CPRO_05830 or apv:Apar_0684 | -
Nicotinamide-D-ribonucleotide amidohydrolase | H2O + Nicotinamide ribonucleotide ⇌ NH3 + Nicotinate ribonucleotide | cytosol | 3.5.1.42 | apv:Apar_0781 | -
Deamino-NAD+ nucleotidohydrolase | H2O + Deamido-NAD ⇌ AMP + 2 H+ + Nicotinate ribonucleotide | cytosol | 3.6.1.22, 3.6.1.9 | dbr:Deba_0953 or fbu:UJ101_01611 | -
Atp:Nicotinamide-Nucleotide Adenylyltransferase, Nucleus | ATP + Nicotinate ribonucleotide → PPi + Deamido-NAD | cytosol | 2.7.7.1, 2.7.7.18 | mul:MUL_3692 or cpro:CPRO_05830 or apv:Apar_0684 | -
Nad(+) Synthase (Glutamine-Hydrolysing) | Deamido-NAD + H2O + ATP + L-Glutamine → NAD + PPi + AMP + L-Glutamate + 2 H+ | cytosol | 6.3.5.1 | apv:Apar_0896 or apv:Apar_0182 | -
N-ribosylnicotinamide ribohydrolase | H2O + N-Ribosylnicotinamide → beta-D-Ribofuranose + H+ + Nicotinamide | cytosol | 3.2.2.-, 3.2.2.1 | ppe:PEPE_0161 | -
Rxnbwi-19.X | ATP + NAD ⇌ NADP + ADP + H+ | cytosol | 2.7.1.23 | apv:Apar_0473 | -

Genes: apv:Apar_0528, aaxa:NCTC10138_01451, apv:Apar_0896, apv:Apar_0182, apv:Apar_0141, apv:Apar_0977, dbr:Deba_0953, fbu:UJ101_01611, tep:TepRe1_1603, gfe:Gferi_26155, mul:MUL_3692, cpro:CPRO_05830, apv:Apar_0684, ppe:PEPE_0161, apv:Apar_0781, apv:Apar_0473